# Histidine metabolism - Acinetobacter sp. TTH0-4
KEGG pathway att00340
Organism: Acinetobacter sp. TTH0-4 (Prokaryotes > Bacteria > other Gammaproteobacteria > Acinetobacter)
Genes are placed on KEGG's reference pathway by orthology. The organism may not use every step.
Only part of this genome's gene assignments is listed here.
Class: Metabolism > Amino acid metabolism

Histidine biosynthesis, PRPP => histidine (module M00026, complete in this genome)
1. 5-Phospho-alpha-D-ribose 1-diphosphate <=> 1-(5-Phospho-D-ribosyl)-ATP. 1-(5-Phospho-D-ribosyl)-ATP + Diphosphate <=> ATP + 5-Phospho-alpha-D-ribose 1-diphosphate (R01071, EC 2.4.2.17). Catalysed by ATP phosphoribosyltransferase: hisG (AMQ28_05140).
2. 1-(5-Phospho-D-ribosyl)-ATP => Phosphoribosyl-AMP. 1-(5-Phospho-D-ribosyl)-ATP + H2O <=> Phosphoribosyl-AMP + Diphosphate (R04035, EC 3.6.1.31). Catalysed by phosphoribosyl-AMP cyclohydrolase / phosphoribosyl-ATP pyrophosphohydrolase: AMQ28_06530.
3. Phosphoribosyl-AMP => 5-(5-Phospho-D-ribosylaminoformimino)-1-(5-phosphoribosyl)-imidazole-4-carboxamide. Phosphoribosyl-AMP + H2O <=> 5-(5-Phospho-D-ribosylaminoformimino)-1-(5-phosphoribosyl)-imidazole-4-carboxamide (R04037, EC 3.5.4.19). Catalysed by phosphoribosyl-AMP cyclohydrolase / phosphoribosyl-ATP pyrophosphohydrolase: AMQ28_06530.
4. 5-(5-Phospho-D-ribosylaminoformimino)-1-(5-phosphoribosyl)-imidazole-4-carboxamide <=> N-(5'-Phospho-D-1'-ribulosylformimino)-5-amino-1-(5''-phospho-D-ribosyl)-4-imidazolecarboxamide (R04640, EC 5.3.1.16). Catalysed by phosphoribosylformimino-5-aminoimidazole carboxamide ribotide isomerase: AMQ28_09175.
5. N-(5'-Phospho-D-1'-ribulosylformimino)-5-amino-1-(5''-phospho-D-ribosyl)-4-imidazolecarboxamide => D-erythro-1-(Imidazol-4-yl)glycerol 3-phosphate. N-(5'-Phospho-D-1'-ribulosylformimino)-5-amino-1-(5''-phospho-D-ribosyl)-4-imidazolecarboxamide + L-Glutamine <=> D-erythro-1-(Imidazol-4-yl)glycerol 3-phosphate + 1-(5'-Phosphoribosyl)-5-amino-4-imidazolecarboxamide + L-Glutamate (R04558, EC 4.3.2.10). Catalysed by imidazole glycerol-phosphate synthase subunit HisF: AMQ28_09155; imidazole glycerol-phosphate synthase subunit HisH: AMQ28_09185.
6. D-erythro-1-(Imidazol-4-yl)glycerol 3-phosphate => 3-(Imidazol-4-yl)-2-oxopropyl phosphate. D-erythro-1-(Imidazol-4-yl)glycerol 3-phosphate <=> 3-(Imidazol-4-yl)-2-oxopropyl phosphate + H2O (R03457, EC 4.2.1.19). Catalysed by imidazoleglycerol-phosphate dehydratase: AMQ28_09190.
7. 3-(Imidazol-4-yl)-2-oxopropyl phosphate <=> L-Histidinol phosphate. L-Histidinol phosphate + 2-Oxoglutarate <=> 3-(Imidazol-4-yl)-2-oxopropyl phosphate + L-Glutamate (R03243, EC 2.6.1.9). Catalysed by histidinol-phosphate aminotransferase: AMQ28_05130.
8. L-Histidinol phosphate => L-Histidinol. Reaction R03013.
9. L-Histidinol => L-Histidinal. L-Histidinol + NAD+ <=> L-Histidinal + NADH + H+ (R03012, EC 1.1.1.23). Catalysed by histidinol dehydrogenase: AMQ28_05135.
10. L-Histidinal => L-Histidine. L-Histidinal + H2O + NAD+ <=> L-Histidine + NADH + H+ (R01163, EC 1.1.1.23). Catalysed by histidinol dehydrogenase: AMQ28_05135.

Further reactions
* L-Glutamate + L-Cysteine => gamma-L-Glutamyl-L-cysteine. ATP + L-Glutamate + L-Cysteine <=> ADP + Orthophosphate + gamma-L-Glutamyl-L-cysteine (R00894, EC 6.3.2.2). Catalysed by glutamate---cysteine ligase: AMQ28_08495.
* Imidazole-4-acetaldehyde => Imidazole-4-acetate. Imidazole-4-acetaldehyde + NAD+ + H2O <=> Imidazole-4-acetate + NADH + H+ (R04065, EC 1.2.1.3). Catalysed by aldehyde dehydrogenase (NAD+): AMQ28_01610.

Modules complete in this genome
* Histidine biosynthesis, PRPP => histidine (M00026)
